Cardiolipin Biosynthesis CL(i-13:0/a-13:0/i-18:0/i-20:0) (SMP0055493, PW056410)

Organism: Homo sapiens
Category: Disease

Description:
Cardiolipin (CL) is an important component of the inner mitochondrial membrane where it constitutes about 20% of the total lipid composition. It is essential for the optimal function of numerous enzymes that are involved in mitochondrial energy metabolism. (Wikipedia) Cardiolipin biosynthesis occurs mainly in the mitochondria, but there also exists an alternative synthesis route for CDP-diacylglycerol that takes place in the endoplasmic reticulum. This second route may supplement this pathway. All membrane-localized enzymes are coloured dark green in the image. First, dihydroxyacetone phosphate (or glycerone phosphate) from glycolysis is used by the cytosolic enzyme glycerol-3-phosphate dehydrogenase [NAD(+)] to synthesize sn-glycerol 3-phosphate. Second, the mitochondrial outer membrane enzyme glycerol-3-phosphate acyltransferase esterifies an acyl-group to the sn-1 position of sn-glycerol 3-phosphate to form 1-acyl-sn-glycerol 3-phosphate (lysophosphatidic acid or LPA). Third, the enzyme 1-acyl-sn-glycerol-3-phosphate acyltransferase converts LPA into phosphatidic acid (PA or 1,2-diacyl-sn-glycerol 3-phosphate) by esterifying an acyl-group to the sn-2 position of the glycerol backbone. PA is then transferred to the inner mitochondrial membrane to continue cardiolipin synthesis. Fourth, magnesium-dependent phosphatidate cytidylyltransferase catalyzes the conversion of PA into CDP-diacylglycerol. Fifth, CDP-diacylglycerol--glycerol-3-phosphate 3-phosphatidyltransferase synthesizes phosphatidylglycerophosphate (PGP). Sixth, phosphatidylglycerophosphatase and protein-tyrosine phosphatase dephosphorylates PGP to form phosphatidylglycerol (PG). Last, cardiolipin synthase catalyzes the synthesis of cardiolipin by transferring a phosphatidyl group from a second CDP-diacylglycerol to PG. It requires a divalent metal cation cofactor. Newly synthesized cardiolipins undergo remodeling, a process carried out by the enzyme tafazzin. A mutated tafazzin gene disrupts this post-synthetic remodeling and causes Barth syndrome (BTHS), an X-linked human disease (PMID: 16973164). BTHS patients seem to lack acyl specificity and consequently, many potential cardiolipin species can exist (PMID: 16226238).

Reactions and transport:
1. NADH + Dihydroxyacetone phosphate + Hydrogen Ion => NAD + Glycerol 3-phosphate; catalyst: Glycerol-3-phosphate dehydrogenase [NAD(+)], cytoplasmic (GPD1)
2. Isotridecanoyl-CoA + Glycerol 3-phosphate => Coenzyme A + LPA(i-13:0/0:0); catalyst: Glycerol-3-phosphate acyltransferase 1, mitochondrial (GPAM)
3. Anteisotridecanoyl-CoA + LPA(i-13:0/0:0) => Coenzyme A + PA(i-13:0/a-13:0); catalyst: 1-acyl-sn-glycerol-3-phosphate acyltransferase epsilon (AGPAT5)
4. Cytidine triphosphate + PA(i-13:0/a-13:0) => CDP-DG(i-13:0/a-13:0) + Pyrophosphate; catalyst: Phosphatidate cytidylyltransferase 2 (CDS2); EC 2.7.7.41
5. CDP-DG(i-13:0/a-13:0) + Glycerol 3-phosphate => Cytidine monophosphate + PGP(i-13:0/a-13:0); catalyst: CDP-diacylglycerol--glycerol-3-phosphate 3-phosphatidyltransferase, mitochondrial (PGS1); EC 2.7.8.5
6. PGP(i-13:0/a-13:0) + Water => PG(i-13:0/a-13:0) + Phosphate; catalyst: Phosphatidylglycerophosphatase and protein-tyrosine phosphatase 1 (PTPMT1)
7. PG(i-13:0/a-13:0) + CDP-DG(i-18:0/i-20:0) => CL(i-13:0/a-13:0/i-18:0/i-20:0) + Cytidine monophosphate; catalyst: Cardiolipin synthase (CRLS1)

Linked pathways:
Glycolysis via Dihydroxyacetone phosphate

Proteins:
Phosphatidate cytidylyltransferase 2 (CDS2, O95674); Cardiolipin synthase (CRLS1, Q9UJA2); CDP-diacylglycerol--glycerol-3-phosphate 3-phosphatidyltransferase, mitochondrial (PGS1, Q32NB8); Glycerol-3-phosphate acyltransferase 1, mitochondrial (GPAM, Q9HCL2); Glycerol-3-phosphate dehydrogenase [NAD(+)], cytoplasmic (GPD1, P21695); Phosphatidylglycerophosphatase and protein-tyrosine phosphatase 1 (PTPMT1, Q8WUK0); 1-acyl-sn-glycerol-3-phosphate acyltransferase epsilon (AGPAT5, Q9NUQ2)

Metabolites:
Anteisotridecanoyl-CoA; CDP-DG(i-13:0/a-13:0); CDP-DG(i-18:0/i-20:0); CL(i-13:0/a-13:0/i-18:0/i-20:0); Coenzyme A; Cytidine monophosphate; Cytidine triphosphate; Dihydroxyacetone phosphate; Glycerol 3-phosphate; Hydrogen Ion; Isotridecanoyl-CoA; LPA(i-13:0/0:0); NAD; NADH; PA(i-13:0/a-13:0); PG(i-13:0/a-13:0); PGP(i-13:0/a-13:0); Phosphate; Pyrophosphate; Water

References:
PMID 16678169, PMID 21173190, PMID 22409430, PMID 18238778, PMID 16460752, PMID 24549054, PMID 7772607, PMID 14702039, PMID 17974005